Methionine Metabolism in an organism or community that the file does not name
Subsystem of SRR9206200.asm1 (Gibbons-Lab/2021_microbiome_course_data), a genome-scale metabolic model of an organism or community that the file does not name. It holds 23 reactions and 12 genes.
The model file names no subsystems; reactions are grouped by the subsystem or pathway that their identifiers have in BiGG, VMH, KEGG or MetaCyc, so a group may be only a fragment of its pathway.

1. Homoserine O trans acetylase (HSERTA), EC 2.3.1.31
   Acetyl-CoA + L-Homoserine -> O Acetyl L homoserine + Coenzyme A  (cytosol)
   Genes: k141_66_126 or k141_66_127
   Rhea 13701, 13702; KEGG R01776; MetaNetX MNXR100736

2. O acetylhomoserine  thiol  lyase (AHSERL), EC 2.5.1.49
   O Acetyl L homoserine + Methanethiol -> Acetate + H+ + L-Methionine  (cytosol)
   Genes: k141_66_126 or (k141_55_103 and k141_66_126)
   Rhea 10048, 10049; KEGG R00651; MetaNetX MNXR95634

3. HCYSS2
   Acetate + H+ + L-Homocysteine + Sulfite + Oxidized thioredoxin -> O Acetyl L homoserine + Reduced thioredoxin + Thiosulfate  (cytosol)
   Genes: k141_66_126

4. O acetylhomoserine  thiol  lyase (AHSERL2), EC 2.5.1.49
   O Acetyl L homoserine + Hydrogen sulfide -> Acetate + H+ + L-Homocysteine  (cytosol)
   Genes: k141_66_126
   Rhea 27822, 27823; KEGG R01287; MetaNetX MNXR95631

5. Metb1 (rev) (METB1), EC 2.5.1.48
   O Acetyl L homoserine + L-Cysteine <-> Acetate + L-Cystathionine + H+  (cytosol)
   Genes: k141_66_126
   Rhea 30931, 30932; KEGG R03217; MetaNetX MNXR95637

6. Cystathionine g lyase (CYSTGL), EC 4.4.1.1
   L-Cystathionine + H2O -> 2-Oxobutanoate + L-Cysteine + Ammonium  (cytosol)
   Genes: k141_66_126
   Rhea 14005, 14006; KEGG R01001; MetaNetX MNXR97012

7. O-succinylhomoserine lyase (L-cysteine) (SHSL1), EC 2.5.1.48
   L-Cysteine + O-Succinyl-L-homoserine -> L-Cystathionine + H+ + Succinate  (cytosol)
   Genes: k141_66_126
   Rhea 20397, 20398; KEGG R03260; MetaNetX MNXR104380

8. Cystathionine b-lyase (CYSTL), EC 4.4.1.8
   L-Cystathionine + H2O -> L-Homocysteine + Ammonium + Pyruvate  (cytosol)
   Genes: k141_35_24 or k141_66_126
   Rhea 13965, 13966; KEGG R01286; MetaNetX MNXR96469

9. Adenosylhomocysteinase (AHCi), EC 3.3.1.1
   S-Adenosyl-L-homocysteine + H2O <-> Adenosine + L-Homocysteine  (cytosol)
   Genes: k141_18_9
   Rhea 21708, 21709; KEGG R00192; MetaNetX MNXR95492

10. Cystathionine beta synthase (CYSTS), EC 4.2.1.22
   L-Homocysteine + L-Serine -> L-Cystathionine + H2O  (cytosol)
   Genes: k141_55_103
   Rhea 10112, 10113; KEGG R01290; MetaNetX MNXR97019

11. Homocysteine S-methyltransferase (HCYSMT), EC 2.1.1.10
   S-Adenosyl-L-methionine + L-Homocysteine -> S-Adenosyl-L-homocysteine + H+ + L-Methionine  (cytosol)
   Genes: k141_29_83 or k141_46_196
   Rhea 21820, 21821; KEGG R00650; MetaNetX MNXR100577

12. Cytosine 5 methyltransferase (CYTOM), EC 2.1.1.37
   S-Adenosyl-L-methionine + Cytosine <-> 5-Methylcytosine + S-Adenosyl-L-homocysteine + H+  (cytosol)
   Genes: k141_66_96
   MetaNetX MNXR97062

13. Methionine adenosyltransferase (METAT), EC 2.5.1.6
   ATP + H2O + L-Methionine -> S-Adenosyl-L-methionine + Phosphate + Diphosphate  (cytosol)
   Genes: k141_59_42
   Rhea 21080, 21081; KEGG R00177; MetaNetX MNXR101407

14. Methionine g lyase (METGL), EC 4.4.1.11
   H2O + L-Methionine -> 2-Oxobutanoate + Methanethiol + Ammonium  (cytosol)
   Genes: k141_66_126
   Rhea 23800, 23801; KEGG R00654; MetaNetX MNXR101474

15. Methionine oxidation (spontaneous) (METOX1s)
   Hydrogen peroxide + L-Methionine -> H2O + L-Methionine Sulfoxide  (cytosol)
   Genes: none (spontaneous)
   MetaNetX MNXR101479

16. L-methionine-S-oxide reductase (METSOXR1), EC 1.8.4.13, 1.8.4.14
   L-Methionine Sulfoxide + Reduced thioredoxin -> H2O + L-Methionine + Oxidized thioredoxin  (cytosol)
   Genes: k141_35_17 or k141_66_36 or (k141_35_17 and k141_66_36)
   KEGG R02025; MetaNetX MNXR101484

17. Methionine oxidation 2 (spontaneous) (METOX2s)
   Hydrogen peroxide + L-Methionine -> H2O + L-methionine-R-sulfoxide  (cytosol)
   Genes: none (spontaneous)
   MetaNetX MNXR138590

18. L-methionine-R-sulfoxide reductase (METSOXR2), EC 1.8.4.14
   L-methionine-R-sulfoxide + Reduced thioredoxin -> H2O + L-Methionine + Oxidized thioredoxin  (cytosol)
   Genes: k141_35_17 or k141_66_36 or (k141_35_17 and k141_66_36)
   KEGG R07608; MetaNetX MNXR138594

19. MS_1
   L-Homocysteine + 5 Methyltetrahydropteroyltri L glutamate C25H36N8O12 <-> Tetrahydropteroyltri L glutamate C24H34N8O12 + L-Methionine  (cytosol)
   Genes: k141_35_58

20. Methionine synthase (METS), EC 2.1.1.13
   5-Methyltetrahydrofolate + L-Homocysteine -> H+ + L-Methionine + 5,6,7,8-Tetrahydrofolate  (cytosol)
   Genes: k141_46_196
   Rhea 11172, 11173; KEGG R00946; MetaNetX MNXR101481

21. O succinylhomoserine lyase  H2S (SHSL2), EC 2.5.1.-, 2.5.1.48
   Hydrogen sulfide + O-Succinyl-L-homoserine <-> L-Homocysteine + Succinate + H+  (cytosol)
   Genes: k141_66_126
   Rhea 27826, 27827; KEGG R01288; MetaNetX MNXR104382

22. O-succinylhomoserine lyase (H2S) (SHSL2r), EC 2.5.1.-, 2.5.1.48
   Hydrogen sulfide + O-Succinyl-L-homoserine <-> H+ + L-Homocysteine + Succinate  (cytosol)
   Genes: k141_66_126
   Rhea 27826, 27827; KEGG R01288; MetaNetX MNXR104382

23. O succinylhomoserine lyase  elimination   reversible (SHSL4r), EC 2.5.1.48, 4.2.99.9
   H2O + O-Succinyl-L-homoserine -> 2-Oxobutanoate + H+ + Ammonium + Succinate  (cytosol)
   Genes: k141_66_126
   KEGG R00999; MetaNetX MNXR104384